AGORA2 Bacillus cereus BAG3X2 2: Squalene and cholesterol synthesis
Organism: Bacillus cereus BAG3X2 2
3 reactions and 6 genes.

1. Diphosphomevalonate Decarboxylase, Cytosol
   (R)-5-Diphosphomevalonate + ATP -> ADP + Carbon dioxide + Isopentenyl diphosphate + hydrogenphosphate  (cytosol)
   Genes: WP_000252605.1

2. Isopentenyl-Diphosphate D-Isomerase, EC 5.3.3.2
   Isopentenyl diphosphate <-> Dimethylallyl diphosphate  (cytosol)
   Genes: IE5_RS07285

3. (2E,6E)-farnesyl-diphosphate diphosphate-lyase(alpha-farnesene-forming)
   Farnesyl diphosphate <-> alpha-Farnesene + Diphosphate  (cytosol)
   Genes: WP_001269429.1 or IE5_RS14240 or WP_001269386.1 or IE5_RS07370

Genes: WP_000252605.1, WP_001269429.1, IE5_RS14240, WP_001269386.1, IE5_RS07370, IE5_RS07285